Cardiolipin Biosynthesis CL(16:0/18:0/14:0/22:5(4Z,7Z,10Z,13Z,16Z)) (SMP0318191)

Organism: Mus musculus
Category: Metabolite Pathway / Metabolic

Description:
Cardiolipin (CL) is an important component of the inner mitochondrial membrane where it constitutes about 20% of the total lipid composition. It is essential for the optimal function of numerous enzymes that are involved in mitochondrial energy metabolism (Wikipedia). Cardiolipin biosynthesis occurs mainly in the mitochondria, but there also exists an alternative synthesis route for CDP-diacylglycerol that takes place in the endoplasmic reticulum. This second route may supplement this pathway. All membrane-localized enzymes are coloured dark green in the image. First, dihydroxyacetone phosphate (or glycerone phosphate) from glycolysis is used by the cytosolic enzyme glycerol-3-phosphate dehydrogenase [NAD(+)] to synthesize sn-glycerol 3-phosphate. Second, the mitochondrial outer membrane enzyme glycerol-3-phosphate acyltransferase esterifies an acyl-group to the sn-1 position of sn-glycerol 3-phosphate to form 1-acyl-sn-glycerol 3-phosphate (lysophosphatidic acid or LPA). Third, the enzyme 1-acyl-sn-glycerol-3-phosphate acyltransferase converts LPA into phosphatidic acid (PA or 1,2-diacyl-sn-glycerol 3-phosphate) by esterifying an acyl-group to the sn-2 position of the glycerol backbone. PA is then transferred to the inner mitochondrial membrane to continue cardiolipin synthesis. Fourth, magnesium-dependent phosphatidate cytidylyltransferase catalyzes the conversion of PA into CDP-diacylglycerol. Fifth, CDP-diacylglycerol--glycerol-3-phosphate 3-phosphatidyltransferase synthesizes phosphatidylglycerophosphate (PGP). Sixth, phosphatidylglycerophosphatase and protein-tyrosine phosphatase dephosphorylates PGP to form phosphatidylglycerol (PG). Last, cardiolipin synthase catalyzes the synthesis of cardiolipin by transferring a phosphatidyl group from a second CDP-diacylglycerol to PG. It requires a divalent metal cation cofactor.

References:
PMID 3027100, PMID 3755721, PMID 3015943, PMID 1721057, PMID 16682971, PMID 16141072